Microbial metabolism in diverse environments - Acidiphilium cryptum (part 1 of 2)
KEGG pathway acr01120
Organism: Acidiphilium cryptum (Prokaryotes > Bacteria > Alphaproteobacteria > Acidiphilium)
The steps and any description are KEGG's general ones. This genome's genes are matched to them by orthology.
Class: Pathway map

Reductive pentose phosphate cycle (Calvin cycle) (module M00165, complete in this genome):
1. CO2 + D-Ribulose 1,5-bisphosphate <=> 3-Phospho-D-glycerate. D-Ribulose 1,5-bisphosphate + CO2 + H2O <=> 2 3-Phospho-D-glycerate (R00024, EC 4.1.1.39). Catalysed by ribulose-bisphosphate carboxylase large chain: Acry_0824; ribulose-bisphosphate carboxylase small chain: Acry_0825.
2. 3-Phospho-D-glycerate <=> 3-Phospho-D-glyceroyl phosphate. ATP + 3-Phospho-D-glycerate <=> ADP + 3-Phospho-D-glyceroyl phosphate (R01512, EC 2.7.2.3). Catalysed by phosphoglycerate kinase: Acry_1222.
3. 3-Phospho-D-glyceroyl phosphate <=> D-Glyceraldehyde 3-phosphate. D-Glyceraldehyde 3-phosphate + Orthophosphate + NAD+ <=> 3-Phospho-D-glyceroyl phosphate + NADH + H+ (R01061, EC 1.2.1.12). Catalysed by glyceraldehyde 3-phosphate dehydrogenase (phosphorylating): Acry_1221.
4. D-Glyceraldehyde 3-phosphate <=> Glycerone phosphate (R01015, EC 5.3.1.1). Catalysed by triosephosphate isomerase (TIM): Acry_1236.
5. D-Glyceraldehyde 3-phosphate + Glycerone phosphate <=> D-Fructose 1,6-bisphosphate. D-Fructose 1,6-bisphosphate <=> Glycerone phosphate + D-Glyceraldehyde 3-phosphate (R01068, EC 4.1.2.13). Catalysed by fructose-bisphosphate aldolase, class II: Acry_0823; fructose-bisphosphate aldolase, class I: Acry_0380.
6. D-Fructose 1,6-bisphosphate <=> D-Fructose 6-phosphate. D-Fructose 1,6-bisphosphate + H2O <=> D-Fructose 6-phosphate + Orthophosphate (R00762, EC 3.1.3.11). Catalysed by fructose-1,6-bisphosphatase I: Acry_0821; fructose-1,6-bisphosphatase II / sedoheptulose-1,7-bisphosphatase: Acry_1297.
7. D-Fructose 6-phosphate + D-Glyceraldehyde 3-phosphate <=> D-Erythrose 4-phosphate + D-Xylulose 5-phosphate (R01067, EC 2.2.1.1). Catalysed by transketolase: Acry_0717, Acry_0718, Acry_1220.
8. D-Erythrose 4-phosphate + Glycerone phosphate <=> Sedoheptulose 1,7-bisphosphate. Sedoheptulose 1,7-bisphosphate <=> Glycerone phosphate + D-Erythrose 4-phosphate (R01829, EC 4.1.2.13). Catalysed by fructose-bisphosphate aldolase, class II: Acry_0823; fructose-bisphosphate aldolase, class I: Acry_0380.
9. From the product of step 7: D-Erythrose 4-phosphate + D-Fructose 6-phosphate <=> Sedoheptulose 7-phosphate + D-Glyceraldehyde 3-phosphate. Sedoheptulose 7-phosphate + D-Glyceraldehyde 3-phosphate <=> D-Erythrose 4-phosphate + D-Fructose 6-phosphate (R08575, EC 2.2.1.2). Catalysed by transaldolase / glucose-6-phosphate isomerase: Acry_1277.
10. From the product of step 8: Sedoheptulose 1,7-bisphosphate <=> Sedoheptulose 7-phosphate. Sedoheptulose 1,7-bisphosphate + H2O <=> Sedoheptulose 7-phosphate + Orthophosphate (R01845, EC 3.1.3.11, 3.1.3.37). Catalysed by fructose-1,6-bisphosphatase II / sedoheptulose-1,7-bisphosphatase: Acry_1297.
11. Sedoheptulose 7-phosphate + D-Glyceraldehyde 3-phosphate <=> D-Ribose 5-phosphate + D-Xylulose 5-phosphate (R01641, EC 2.2.1.1). Catalysed by transketolase: Acry_0717, Acry_0718, Acry_1220.
12. D-Ribose 5-phosphate <=> D-Ribulose 5-phosphate (R01056, EC 5.3.1.6). Catalysed by ribose 5-phosphate isomerase A: Acry_1272; ribose 5-phosphate isomerase B: Acry_2124.
13. From the product of step 11: D-Xylulose 5-phosphate <=> D-Ribulose 5-phosphate. D-Ribulose 5-phosphate <=> D-Xylulose 5-phosphate (R01529, EC 5.1.3.1). Catalysed by ribulose-phosphate 3-epimerase: Acry_0022, Acry_0827.
14. D-Ribulose 5-phosphate <=> D-Ribulose 1,5-bisphosphate. ATP + D-Ribulose 5-phosphate <=> ADP + D-Ribulose 1,5-bisphosphate (R01523, EC 2.7.1.19). Catalysed by phosphoribulokinase: Acry_0822.

Pentose phosphate pathway (Pentose phosphate cycle) (module M00004, complete in this genome):
1. beta-D-Glucose 6-phosphate <=> D-Glucono-1,5-lactone 6-phosphate. beta-D-Glucose 6-phosphate + NADP+ <=> D-Glucono-1,5-lactone 6-phosphate + NADPH + H+ (R02736, EC 1.1.1.363, 1.1.1.49). Catalysed by glucose-6-phosphate 1-dehydrogenase: Acry_0465, Acry_1275. Alternatively: beta-D-Glucose 6-phosphate + NAD+ <=> D-Glucono-1,5-lactone 6-phosphate + NADH + H+ (R10907, EC 1.1.1.363). Catalysed by glucose-6-phosphate 1-dehydrogenase: Acry_0465, Acry_1275.
2. D-Glucono-1,5-lactone 6-phosphate <=> 6-Phospho-D-gluconate. D-Glucono-1,5-lactone 6-phosphate + H2O <=> 6-Phospho-D-gluconate (R02035, EC 3.1.1.31). Catalysed by 6-phosphogluconolactonase: Acry_1273.
3. 6-Phospho-D-gluconate <=> D-Ribulose 5-phosphate. 6-Phospho-D-gluconate + NADP+ <=> D-Ribulose 5-phosphate + CO2 + NADPH + H+ (R01528, EC 1.1.1.44). Catalysed by 6-phosphogluconate dehydrogenase: Acry_1276. Alternatively: 6-Phospho-D-gluconate + NAD+ <=> D-Ribulose 5-phosphate + CO2 + NADH + H+ (R10221, EC 1.1.1.343). Catalysed by 6-phosphogluconate dehydrogenase: Acry_1276.
4. D-Ribulose 5-phosphate <=> D-Xylulose 5-phosphate. Reaction R01529 (Acry_0022, Acry_0827), as in step 13 of module M00165.
5. From the product of step 3: D-Ribulose 5-phosphate <=> D-Ribose 5-phosphate. Reaction R01056 (Acry_1272, Acry_2124), as in step 12 of module M00165.
6. D-Ribose 5-phosphate + D-Xylulose 5-phosphate <=> Sedoheptulose 7-phosphate + D-Glyceraldehyde 3-phosphate. Reaction R01641 (Acry_0717, Acry_0718, Acry_1220), as in step 11 of module M00165.
7. Sedoheptulose 7-phosphate + D-Glyceraldehyde 3-phosphate <=> D-Erythrose 4-phosphate + D-Fructose 6-phosphate. Reaction R08575 (Acry_1277), as in step 9 of module M00165.
8. D-Erythrose 4-phosphate + D-Xylulose 5-phosphate <=> D-Fructose 6-phosphate + D-Glyceraldehyde 3-phosphate. Reaction R01067 (Acry_0717, Acry_0718, Acry_1220), as in step 7 of module M00165.
9. D-Fructose 6-phosphate <=> alpha-D-Glucose 6-phosphate. alpha-D-Glucose 6-phosphate <=> D-Fructose 6-phosphate (R13199, EC 5.3.1.9). Catalysed by transaldolase / glucose-6-phosphate isomerase: Acry_1277.
10. alpha-D-Glucose 6-phosphate <=> beta-D-Glucose 6-phosphate (R02739, EC 5.3.1.9). Catalysed by transaldolase / glucose-6-phosphate isomerase: Acry_1277.

Ectoine biosynthesis, aspartate => ectoine (module M00033, complete in this genome):
1. L-Aspartate <=> 4-Phospho-L-aspartate. ATP + L-Aspartate <=> ADP + 4-Phospho-L-aspartate (R00480, EC 2.7.2.4). Catalysed by aspartate kinase: Acry_1008, Acry_3012.
2. 4-Phospho-L-aspartate <=> L-Aspartate 4-semialdehyde. L-Aspartate 4-semialdehyde + Orthophosphate + NADP+ <=> 4-Phospho-L-aspartate + NADPH + H+ (R02291, EC 1.2.1.11). Catalysed by aspartate-semialdehyde dehydrogenase: Acry_1717.
3. L-Aspartate 4-semialdehyde <=> L-2,4-Diaminobutanoate. L-Glutamate + L-Aspartate 4-semialdehyde <=> 2-Oxoglutarate + L-2,4-Diaminobutanoate (R06977, EC 2.6.1.76). Catalysed by diaminobutyrate-2-oxoglutarate transaminase: Acry_3009.
4. L-2,4-Diaminobutanoate <=> N(gamma)-Acetyldiaminobutyrate. L-2,4-Diaminobutanoate + Acetyl-CoA <=> N(gamma)-Acetyldiaminobutyrate + CoA (R06978, EC 2.3.1.178). Catalysed by L-2,4-diaminobutyric acid acetyltransferase: Acry_3008.
5. N(gamma)-Acetyldiaminobutyrate <=> Ectoine. N(gamma)-Acetyldiaminobutyrate <=> H2O + Ectoine (R06979, EC 4.2.1.108). Catalysed by L-ectoine synthase: Acry_3010.

Methylcitrate cycle (module M00982, complete in this genome):
1. Oxaloacetate + Propanoyl-CoA <=> 2-Methylcitrate. 2-Methylcitrate + CoA <=> Propanoyl-CoA + Oxaloacetate + H2O (R00931, EC 2.3.3.5). Catalysed by 2-methylcitrate synthase: Acry_0621.
2. 2-Methylcitrate <=> 2-Methyl-trans-aconitate. Reaction R11263. No gene is listed for this step.
3. 2-Methyl-trans-aconitate <=> (Z)-But-2-ene-1,2,3-tricarboxylate. Reaction R11264. No gene is listed for this step.
- Alternative to steps 2-3: 2-Methylcitrate <=> (Z)-But-2-ene-1,2,3-tricarboxylate. 2-Methylcitrate <=> (Z)-But-2-ene-1,2,3-tricarboxylate + H2O (R04424, EC 4.2.1.79). Catalysed by 2-methylcitrate dehydratase: Acry_0620.
4. (Z)-But-2-ene-1,2,3-tricarboxylate <=> (2S,3R)-3-Hydroxybutane-1,2,3-tricarboxylate. (2S,3R)-3-Hydroxybutane-1,2,3-tricarboxylate <=> (Z)-But-2-ene-1,2,3-tricarboxylate + H2O (R04425, EC 4.2.1.99). Catalysed by aconitate hydratase A / 2-methylisocitrate dehydratase: Acry_0212.
5. (2S,3R)-3-Hydroxybutane-1,2,3-tricarboxylate <=> Succinate. (2S,3R)-3-Hydroxybutane-1,2,3-tricarboxylate <=> Pyruvate + Succinate (R00409, EC 4.1.3.30). Catalysed by isocitrate/methylisocitrate lyase: Acry_1090, Acry_1501; methylisocitrate lyase: Acry_0622.
6. Succinate <=> Fumarate. Quinone + Succinate <=> Hydroquinone + Fumarate (R02164, EC 1.3.5.1). Catalysed by succinate dehydrogenase flavoprotein subunit: Acry_1881; succinate dehydrogenase iron-sulfur subunit: Acry_1882; succinate dehydrogenase cytochrome b subunit: Acry_1879; succinate dehydrogenase membrane anchor subunit: Acry_1880.
7. Fumarate <=> (S)-Malate. (S)-Malate <=> Fumarate + H2O (R01082, EC 4.2.1.2). Catalysed by fumarate hydratase, class I: Acry_1337; fumarate hydratase, class II: Acry_1440.
8. (S)-Malate <=> Oxaloacetate. (S)-Malate + NAD+ <=> Oxaloacetate + NADH + H+ (R00342, EC 1.1.1.37). Catalysed by malate dehydrogenase: Acry_3063.

Entner-Doudoroff pathway, glucose-6P => glyceraldehyde-3P + pyruvate (module M00008, complete in this genome):
1. beta-D-Glucose 6-phosphate <=> D-Glucono-1,5-lactone 6-phosphate. Reaction R02736 (Acry_0465, Acry_1275), as in step 1 of module M00004.
2. D-Glucono-1,5-lactone 6-phosphate <=> 6-Phospho-D-gluconate. Reaction R02035 (Acry_1273), as in step 2 of module M00004.
3. 6-Phospho-D-gluconate <=> 2-Dehydro-3-deoxy-6-phospho-D-gluconate. 6-Phospho-D-gluconate <=> 2-Dehydro-3-deoxy-6-phospho-D-gluconate + H2O (R02036, EC 4.2.1.12). Catalysed by phosphogluconate dehydratase: Acry_0466.
4. 2-Dehydro-3-deoxy-6-phospho-D-gluconate <=> D-Glyceraldehyde 3-phosphate + Pyruvate (R05605, EC 4.1.2.14). Catalysed by 2-dehydro-3-deoxyphosphogluconate aldolase / (4S)-4-hydroxy-2-oxoglutarate aldolase: Acry_0467.

Assimilatory sulfate reduction, sulfate => H2S (module M00176, complete in this genome):
1. Sulfate <=> Adenylyl sulfate. ATP + Sulfate <=> Diphosphate + Adenylyl sulfate (R00529, EC 2.7.7.4). Catalysed by bifunctional enzyme CysN/CysC: Acry_1319; sulfate adenylyltransferase subunit 2: Acry_1318.
2. Adenylyl sulfate <=> 3'-Phosphoadenylyl sulfate. ATP + Adenylyl sulfate <=> ADP + 3'-Phosphoadenylyl sulfate (R00509, EC 2.7.1.25). Catalysed by bifunctional enzyme CysN/CysC: Acry_1319.
3. 3'-Phosphoadenylyl sulfate <=> Sulfite. Thioredoxin + 3'-Phosphoadenylyl sulfate <=> Thioredoxin disulfide + Sulfite + Adenosine 3',5'-bisphosphate (R02021, EC 1.8.4.8). Catalysed by phosphoadenosine phosphosulfate reductase: Acry_2800.
4. Sulfite <=> Hydrogen sulfide. Hydrogen sulfide + 3 NADP+ + 3 H2O <=> Sulfite + 3 NADPH + 3 H+ (R00858, EC 1.8.1.2). Catalysed by sulfite reductase (NADPH) flavoprotein alpha-component: Acry_2801; sulfite reductase (NADPH) hemoprotein beta-component: Acry_2799.

Phosphate acetyltransferase-acetate kinase pathway, acetyl-CoA => acetate (module M00579, complete in this genome):
1. Acetyl-CoA <=> Acetyl phosphate. Acetyl-CoA + Orthophosphate <=> CoA + Acetyl phosphate (R00230, EC 2.3.1.8). Catalysed by phosphate acetyltransferase: Acry_3031.
2. Acetyl phosphate <=> Acetate. ATP + Acetate <=> ADP + Acetyl phosphate (R00315, EC 2.7.2.1). Catalysed by acetate kinase: Acry_3055.

CAM (Crassulacean acid metabolism), light (module M00169, complete in this genome):
1. (S)-Malate <=> Pyruvate + CO2. (S)-Malate + NADP+ <=> Pyruvate + CO2 + NADPH + H+ (R00216, EC 1.1.1.40). Catalysed by malate dehydrogenase (oxaloacetate-decarboxylating)(NADP+): Acry_2289.
2. Pyruvate <=> Phosphoenolpyruvate. ATP + Pyruvate + Orthophosphate <=> AMP + Phosphoenolpyruvate + Diphosphate (R00206, EC 2.7.9.1). Catalysed by pyruvate, orthophosphate dikinase: Acry_2184.

Reductive citrate cycle (Arnon-Buchanan cycle) (module M00173, partly present):
1. Acetyl-CoA <=> Pyruvate. Reaction R01196 or R10866. No gene is listed for this step.
2. Pyruvate <=> Phosphoenolpyruvate. Reaction R00206 (Acry_2184), as in step 2 of module M00169.
3. Phosphoenolpyruvate <=> Oxaloacetate. Reaction R00345. No gene is listed for this step.
- Alternative to steps 2-3: Pyruvate <=> Oxaloacetate. ATP + Pyruvate + HCO3- <=> ADP + Orthophosphate + Oxaloacetate (R00344, EC 6.4.1.1). Catalysed by pyruvate carboxylase: Acry_2669.
4. Oxaloacetate <=> (S)-Malate. Reaction R00342 (Acry_3063), as in step 8 of module M00982.
5. (S)-Malate <=> Fumarate. Reaction R01082 (Acry_1337, Acry_1440), as in step 7 of module M00982.
6. Fumarate <=> Succinate. Reaction R02164 (Acry_1881, Acry_1882, Acry_1879, Acry_1880), as in step 6 of module M00982.
7. Succinate <=> Succinyl-CoA. ATP + Succinate + CoA <=> ADP + Orthophosphate + Succinyl-CoA (R00405, EC 6.2.1.5). Catalysed by succinyl-CoA synthetase alpha subunit: Acry_1624; succinyl-CoA synthetase beta subunit: Acry_1625.
8. Succinyl-CoA <=> 2-Oxoglutarate. Reaction R01197. No gene is listed for this step.
9. 2-Oxoglutarate <=> Isocitrate. Isocitrate + NADP+ <=> 2-Oxoglutarate + CO2 + NADPH + H+ (R00267, EC 1.1.1.42). Catalysed by isocitrate dehydrogenase: Acry_0565, Acry_2029.
10. Isocitrate <=> cis-Aconitate. Isocitrate <=> cis-Aconitate + H2O (R01900, EC 4.2.1.3). Catalysed by aconitate hydratase: Acry_0212.
11. cis-Aconitate <=> Citrate. Citrate <=> cis-Aconitate + H2O (R01325, EC 4.2.1.3). Catalysed by aconitate hydratase: Acry_0212.
12. Citrate <=> (3S)-Citryl-CoA. Reaction R01322. No gene is listed for this step.
13. (3S)-Citryl-CoA <=> Oxaloacetate + Acetyl-CoA. Reaction R00354. No gene is listed for this step.

Lysine degradation, bacteria, L-lysine => glutarate => succinate/acetyl-CoA (module M00957, partly present):
1. L-Lysine <=> 5-Aminopentanamide. L-Lysine + Oxygen <=> 5-Aminopentanamide + CO2 + H2O (R00449, EC 1.13.12.2). Catalysed by lysine 2-monooxygenase: Acry_2670.
2. 5-Aminopentanamide <=> 5-Aminopentanoate. 5-Aminopentanamide + H2O <=> 5-Aminopentanoate + Ammonia (R02273, EC 3.5.1.30). Catalysed by 5-aminopentanamidase: Acry_0736.
3. 5-Aminopentanoate <=> 5-Oxopentanoate. 5-Aminopentanoate + 2-Oxoglutarate <=> 5-Oxopentanoate + L-Glutamate (R02274, EC 2.6.1.48). Catalysed by 4-aminobutyrate aminotransferase / (S)-3-amino-2-methylpropionate transaminase / 5-aminovalerate transaminase: Acry_2259.
4. 5-Oxopentanoate <=> Glutarate. 5-Oxopentanoate + NAD+ + H2O <=> Glutarate + NADH + H+ (R02401, EC 1.2.1.20). Catalysed by succinate-semialdehyde dehydrogenase / glutarate-semialdehyde dehydrogenase: Acry_0274, Acry_1965.
5. Glutarate + 2-Oxoglutarate <=> (S)-2-Hydroxyglutarate + Succinate. Reaction R12216. No gene is listed for this step.
6. (S)-2-Hydroxyglutarate <=> 2-Oxoglutarate. Reaction R12217. No gene is listed for this step.
7. From the product of step 4: Glutarate <=> Glutaryl-CoA. Reaction R13035. No gene is listed for this step.
8. Glutaryl-CoA <=> Crotonoyl-CoA. Glutaryl-CoA + Electron-transferring flavoprotein <=> Crotonoyl-CoA + Reduced electron-transferring flavoprotein + CO2 (R02488, EC 1.3.8.6). Catalysed by glutaryl-CoA dehydrogenase: Acry_0857.
9. Crotonoyl-CoA <=> (S)-3-Hydroxybutanoyl-CoA. (S)-3-Hydroxybutanoyl-CoA <=> Crotonoyl-CoA + H2O (R03026, EC 4.2.1.17). Catalysed by enoyl-CoA hydratase: Acry_1450.
10. (S)-3-Hydroxybutanoyl-CoA <=> Acetoacetyl-CoA. (S)-3-Hydroxybutanoyl-CoA + NAD+ <=> Acetoacetyl-CoA + NADH + H+ (R01975, EC 1.1.1.35). Catalysed by 3-hydroxyacyl-CoA dehydrogenase: Acry_0006, Acry_0255.
11. Acetoacetyl-CoA <=> Acetyl-CoA. 2 Acetyl-CoA <=> CoA + Acetoacetyl-CoA (R00238, EC 2.3.1.16, 2.3.1.9). Catalysed by acetyl-CoA C-acetyltransferase: Acry_1257, Acry_1576, Acry_2256, Acry_2397; acetyl-CoA acyltransferase: Acry_1576, Acry_0005.

Phenylacetate degradation, phenylaxetate => acetyl-CoA/succinyl-CoA (module M00878, partly present):
1. Phenylacetic acid <=> Phenylacetyl-CoA. ATP + Phenylacetic acid + CoA <=> AMP + Diphosphate + Phenylacetyl-CoA (R02539, EC 6.2.1.30). Catalysed by phenylacetate-CoA ligase: Acry_0477.
2. Phenylacetyl-CoA <=> 2-(1,2-Epoxy-1,2-dihydrophenyl)acetyl-CoA. Phenylacetyl-CoA + Oxygen + NADPH + H+ <=> 2-(1,2-Epoxy-1,2-dihydrophenyl)acetyl-CoA + H2O + NADP+ (R09838, EC 1.14.13.149). Catalysed by ring-1,2-phenylacetyl-CoA epoxidase subunit PaaA: Acry_2608; ring-1,2-phenylacetyl-CoA epoxidase subunit PaaB: Acry_2609; ring-1,2-phenylacetyl-CoA epoxidase subunit PaaC: Acry_2610; ring-1,2-phenylacetyl-CoA epoxidase subunit PaaD: Acry_2611; ring-1,2-phenylacetyl-CoA epoxidase subunit PaaE: Acry_2612.
3. 2-(1,2-Epoxy-1,2-dihydrophenyl)acetyl-CoA <=> 2-Oxepin-2(3H)-ylideneacetyl-CoA (R09837, EC 5.3.3.18). Catalysed by 2-(1,2-epoxy-1,2-dihydrophenyl)acetyl-CoA isomerase: Acry_1715.
4. 2-Oxepin-2(3H)-ylideneacetyl-CoA <=> 3-Oxo-5,6-dehydrosuberyl-CoA semialdehyde. Reaction R09836. No gene is listed for this step.
5. 3-Oxo-5,6-dehydrosuberyl-CoA semialdehyde <=> 3-Oxo-5,6-dehydrosuberyl-CoA. Reaction R09820. No gene is listed for this step.
6. 3-Oxo-5,6-dehydrosuberyl-CoA <=> 5-Carboxy-2-pentenoyl-CoA. 3-Oxo-5,6-dehydrosuberyl-CoA + CoA <=> 5-Carboxy-2-pentenoyl-CoA + Acetyl-CoA (R09839, EC 2.3.1.223). Catalysed by 2-(1,2-epoxy-1,2-dihydrophenyl)acetyl-CoA isomerase: Acry_1715.
7. 5-Carboxy-2-pentenoyl-CoA <=> (3S)-3-Hydroxyadipyl-CoA. 5-Carboxy-2-pentenoyl-CoA + H2O <=> (3S)-3-Hydroxyadipyl-CoA (R06942, EC 4.2.1.17). Catalysed by enoyl-CoA hydratase: Acry_1450.
8. (3S)-3-Hydroxyadipyl-CoA <=> 3-Oxoadipyl-CoA. (3S)-3-Hydroxyadipyl-CoA + NAD+ <=> 3-Oxoadipyl-CoA + NADH + H+ (R06941, EC 1.1.1.157). Catalysed by 3-hydroxybutyryl-CoA dehydrogenase: Acry_0146.
9. 3-Oxoadipyl-CoA <=> Succinyl-CoA. Succinyl-CoA + Acetyl-CoA <=> CoA + 3-Oxoadipyl-CoA (R00829, EC 2.3.1.16, 2.3.1.174). Catalysed by acetyl-CoA acyltransferase: Acry_1576, Acry_0005; 3-oxoadipyl-CoA thiolase: Acry_1847.

Formaldehyde assimilation, serine pathway (module M00346, partly present):
1. Glycine <=> L-Serine. 5,10-Methylenetetrahydrofolate + Glycine + H2O <=> Tetrahydrofolate + L-Serine (R00945, EC 2.1.2.1). Catalysed by glycine hydroxymethyltransferase: Acry_2123.
2. L-Serine <=> Hydroxypyruvate. L-Serine + Glyoxylate <=> Hydroxypyruvate + Glycine (R00588, EC 2.6.1.45). Catalysed by alanine-glyoxylate transaminase / serine-glyoxylate transaminase / serine-pyruvate transaminase: Acry_1369, Acry_3418.
3. Hydroxypyruvate <=> D-Glycerate. Reaction R01388. No gene is listed for this step.
4. D-Glycerate <=> 2-Phospho-D-glycerate. D-Glycerate + ATP <=> 2-Phospho-D-glycerate + ADP (R08572, EC 2.7.1.165). Catalysed by glycerate 2-kinase: Acry_1160, Acry_2372.
5. 2-Phospho-D-glycerate <=> Phosphoenolpyruvate. 2-Phospho-D-glycerate <=> Phosphoenolpyruvate + H2O (R00658, EC 4.2.1.11). Catalysed by enolase 1/2/3: Acry_0167.
6. Phosphoenolpyruvate <=> Oxaloacetate. Reaction R00345. No gene is listed for this step.
7. Oxaloacetate <=> (S)-Malate. Reaction R00342 (Acry_3063), as in step 8 of module M00982.
8. (S)-Malate <=> L-Malyl-CoA. Reaction R01256. No gene is listed for this step.
9. L-Malyl-CoA <=> Glyoxylate. Reaction R00473. No gene is listed for this step.
10. Glyoxylate <=> Glycine. Reaction R00588 (Acry_1369, Acry_3418), as in step 2 of module M00346.

Dissimilatory nitrate reduction, nitrate => ammonia (module M00530, partly present):
1. Nitrate <=> Nitrite. Nitrite + Acceptor + H2O <=> Nitrate + Reduced acceptor (R00798, EC 1.7.99.-). Catalysed by nitrate reductase / nitrite oxidoreductase, alpha subunit: Acry_1581; nitrate reductase / nitrite oxidoreductase, beta subunit: Acry_1582; assimilatory nitrate reductase catalytic subunit: Acry_3284; nitrate reductase gamma subunit: Acry_1584. Alternatively: Nitrate + Hydroquinone <=> Nitrite + Quinone + H2O (R09497, EC 1.7.5.1). Catalysed by nitrate reductase / nitrite oxidoreductase, alpha subunit: Acry_1581; nitrate reductase / nitrite oxidoreductase, beta subunit: Acry_1582; nitrate reductase gamma subunit: Acry_1584.
2. Nitrite <=> Ammonia. Reaction R00787 or R05712. No gene is listed for this step.

Dimethylsulfoniopropionate (DMSP) degradation, demethylation pathway, DMSP => methanethiol (module M00990, partly present):
1. S,S-Dimethyl-beta-propiothetin <=> 3-(Methylthio)propanoate. Reaction R10333. No gene is listed for this step.
2. 3-(Methylthio)propanoate <=> 3-(Methylthio)propanoyl-CoA. ATP + 3-(Methylthio)propanoate + CoA <=> AMP + Diphosphate + 3-(Methylthio)propanoyl-CoA (R10820, EC 6.2.1.44). Catalysed by 3-(methylthio)propionyl---CoA ligase: Acry_1195, Acry_1426.
3. 3-(Methylthio)propanoyl-CoA <=> 3-(Methylthio)acryloyl-CoA. 3-(Methylthio)propanoyl-CoA + Acceptor <=> 3-(Methylthio)acryloyl-CoA + Reduced acceptor (R11130, EC 1.3.99.41). Catalysed by 3-(methylsulfanyl)propanoyl-CoA dehydrogenase: Acry_0007.
4. 3-(Methylthio)acryloyl-CoA <=> Methanethiol + Acetaldehyde. Reaction R10936. No gene is listed for this step.

Further reactions:
- Acetyl-CoA <=> Malonyl-CoA. ATP + Acetyl-CoA + HCO3- <=> ADP + Orthophosphate + Malonyl-CoA (R00742, EC 6.4.1.2). Catalysed by acetyl-CoA carboxylase, biotin carboxylase subunit: Acry_2379; acetyl-CoA carboxylase carboxyl transferase subunit alpha: Acry_2189; acetyl-CoA carboxylase carboxyl transferase subunit beta: Acry_0845; acetyl-CoA carboxylase biotin carboxyl carrier protein: Acry_2378.
- 3-Hydroxypropionyl-CoA <=> Propenoyl-CoA. 3-Hydroxypropionyl-CoA <=> Propenoyl-CoA + H2O (R03045, EC 4.2.1.17). Catalysed by enoyl-CoA hydratase: Acry_1450.
- Propenoyl-CoA <=> Propanoyl-CoA. Propanoyl-CoA + NADP+ <=> Propenoyl-CoA + NADPH + H+ (R00919, EC 1.3.1.-). Catalysed by acrylyl-CoA reductase (NADPH): Acry_2363.
- 3-Methylfumaryl-CoA <=> (3S)-Citramalyl-CoA. 3-Methylfumaryl-CoA + H2O <=> (3S)-Citramalyl-CoA (R09282, EC 4.2.1.153). Catalysed by 3-methylfumaryl-CoA hydratase: Acry_2579.
- 2-Hydroxymuconate <=> gamma-Oxalocrotonate (R03966, EC 5.3.2.6). Catalysed by 4-oxalocrotonate tautomerase: Acry_2370.
- 2-Hydroxy-5-methyl-cis,cis-muconate <=> 2-Oxo-5-methyl-cis-muconate (R05389, EC 5.3.2.6). Catalysed by 4-oxalocrotonate tautomerase: Acry_2370.
- Acetoacetyl-CoA <=> (R)-3-Hydroxybutanoyl-CoA. (R)-3-Hydroxybutanoyl-CoA + NADP+ <=> Acetoacetyl-CoA + NADPH + H+ (R01977, EC 1.1.1.36). Catalysed by acetoacetyl-CoA reductase: Acry_2753.
- (R)-3-Hydroxybutanoyl-CoA <=> Crotonoyl-CoA. (R)-3-Hydroxybutanoyl-CoA <=> Crotonoyl-CoA + H2O (R03027, EC 4.2.1.55). Catalysed by 3-hydroxybutyryl-CoA dehydratase: Acry_0584.
- Oxaloacetate + Acetyl-CoA <=> Citrate. Citrate + CoA <=> Acetyl-CoA + H2O + Oxaloacetate (R00351, EC 2.3.3.1, 2.3.3.5). Catalysed by citrate synthase: Acry_1731; 2-methylcitrate synthase: Acry_0621.
- Isocitrate <=> Oxalosuccinate. Isocitrate + NADP+ <=> Oxalosuccinate + NADPH + H+ (R01899, EC 1.1.1.42). Catalysed by isocitrate dehydrogenase: Acry_0565, Acry_2029.
- Oxalosuccinate <=> 2-Oxoglutarate. Oxalosuccinate <=> 2-Oxoglutarate + CO2 (R00268, EC 1.1.1.42). Catalysed by isocitrate dehydrogenase: Acry_0565, Acry_2029.
- 2-Oxoglutarate <=> L-Glutamate. L-Glutamate + NADP+ + H2O <=> 2-Oxoglutarate + Ammonia + NADPH + H+ (R00248, EC 1.4.1.13). Catalysed by glutamate synthase (NADPH) large chain: Acry_1666; glutamate synthase (NADPH) small chain: Acry_1667.
- Acetate <=> Acetyl-CoA. ATP + Acetate + CoA <=> AMP + Diphosphate + Acetyl-CoA (R00235, EC 6.2.1.1). Catalysed by acetyl-CoA synthetase: Acry_0626, Acry_2288.
- Formate + Tetrahydrofolate <=> 10-Formyltetrahydrofolate. Tetrahydrofolate + Formate + ATP <=> ADP + Orthophosphate + 10-Formyltetrahydrofolate (R00943, EC 6.3.4.3). Catalysed by formate--tetrahydrofolate ligase: Acry_2767.
- 10-Formyltetrahydrofolate <=> 5,10-Methenyltetrahydrofolate. 5,10-Methenyltetrahydrofolate + H2O <=> 10-Formyltetrahydrofolate + H+ (R01655, EC 3.5.4.9). Catalysed by methylenetetrahydrofolate dehydrogenase (NADP+) / methenyltetrahydrofolate cyclohydrolase: Acry_2656.
- 5,10-Methenyltetrahydrofolate <=> 5,10-Methylenetetrahydrofolate. 5,10-Methylenetetrahydrofolate + NADP+ <=> 5,10-Methenyltetrahydrofolate + NADPH (R01220, EC 1.5.1.5). Catalysed by methylenetetrahydrofolate dehydrogenase (NADP+) / methenyltetrahydrofolate cyclohydrolase: Acry_2656.
- 5,10-Methylenetetrahydrofolate <=> 5-Methyltetrahydrofolate. 5-Methyltetrahydrofolate + NAD+ <=> 5,10-Methylenetetrahydrofolate + NADH + H+ (R07168, EC 1.5.1.54). Catalysed by methylenetetrahydrofolate reductase (NADH): Acry_0219.
- 5-Aminopentanal <=> 5-Aminopentanoate. 5-Aminopentanal + NAD+ + H2O <=> 5-Aminopentanoate + NADH + H+ (R12215, EC 1.2.1.19). Catalysed by aminobutyraldehyde dehydrogenase: Acry_2390.
- Nicotinate <=> 6-Hydroxynicotinate. Nicotinate + H2O + 2 Ferricytochrome <=> 6-Hydroxynicotinate + 2 Ferrocytochrome + 2 H+ (R09473, EC 1.17.2.1). Catalysed by nicotinate dehydrogenase subunit A: Acry_3006; nicotinate dehydrogenase subunit B: Acry_3005.
- (2R)-3-Sulfolactate <=> 3-Sulfopyruvate. (2R)-3-Sulfolactate + NAD+ <=> 3-Sulfopyruvate + NADH + H+ (R07136, EC 1.1.1.37). Catalysed by malate dehydrogenase: Acry_3063.
- 2-Dehydro-3-deoxy-D-gluconate <=> 2-Dehydro-3-deoxy-6-phospho-D-gluconate. ATP + 2-Dehydro-3-deoxy-D-gluconate <=> ADP + 2-Dehydro-3-deoxy-6-phospho-D-gluconate (R01541, EC 2.7.1.45). Catalysed by 2-dehydro-3-deoxygluconokinase: Acry_1857.
- 3-Oxopropanoate <=> Acetyl-CoA. 3-Oxopropanoate + CoA + NAD+ <=> Acetyl-CoA + CO2 + NADH + H+ (R00705, EC 1.2.1.18, 1.2.1.27). Catalysed by malonate-semialdehyde dehydrogenase (acetylating) / methylmalonate-semialdehyde dehydrogenase: Acry_1791, Acry_3021.
- 3-Oxopropanoate <=> Acetyl-CoA. 3-Oxopropanoate + CoA + NADP+ <=> Acetyl-CoA + CO2 + NADPH + H+ (R00706, EC 1.2.1.18). Catalysed by malonate-semialdehyde dehydrogenase (acetylating) / methylmalonate-semialdehyde dehydrogenase: Acry_1791, Acry_3021.
- Oxaloacetate <=> Phosphoenolpyruvate. ATP + Oxaloacetate <=> ADP + Phosphoenolpyruvate + CO2 (R00341, EC 4.1.1.49). Catalysed by phosphoenolpyruvate carboxykinase (ATP): Acry_1886.
- 2-Oxo-2,3-dihydrofuran-5-acetate <=> 3-Oxoadipate. 2-Oxo-2,3-dihydrofuran-5-acetate + H2O <=> 3-Oxoadipate (R02991, EC 3.1.1.24). Catalysed by 3-oxoadipate enol-lactonase / 4-carboxymuconolactone decarboxylase: Acry_3004.
- Methanol <=> Formaldehyde. Methanol + 2 Ferricytochrome cL <=> Formaldehyde + 2 Ferrocytochrome cL + 2 H+ (R01146, EC 1.1.2.10). Catalysed by lanthanide-dependent methanol dehydrogenase: Acry_2790.
- Thiosulfate <=> Sulfate. Thiosulfate + 5 H2O + 8 Ferricytochrome c <=> 2 Sulfate + 8 Ferrocytochrome c + 10 H+ (R10151). Catalysed by L-cysteine S-thiosulfotransferase: Acry_3046; L-cysteine S-thiosulfotransferase: Acry_3043; S-sulfosulfanyl-L-cysteine sulfohydrolase: Acry_3048; sulfane dehydrogenase subunit SoxC: Acry_3041; sulfur-oxidizing protein SoxY: Acry_3044; sulfur-oxidizing protein SoxZ: Acry_3045; S-disulfanyl-L-cysteine oxidoreductase SoxD: Acry_3042.
- Acetaldehyde <=> Acetate. Acetaldehyde + NAD+ + H2O <=> Acetate + NADH + H+ (R00710, EC 1.2.1.3). Catalysed by aldehyde dehydrogenase (NAD+): Acry_1254.
- Acetaldehyde <=> Acetate. Acetaldehyde + NADP+ + H2O <=> Acetate + NADPH + H+ (R00711, EC 1.2.1.-). Catalysed by aldehyde dehydrogenase: Acry_1743.
- Glycolate <=> Glyoxylate. Glycolate + Oxygen <=> Glyoxylate + Hydrogen peroxide (R00475, EC 1.1.3.15). Catalysed by glycolate dehydrogenase FAD-linked subunit: Acry_2550; glycolate dehydrogenase FAD-binding subunit: Acry_2549; glycolate dehydrogenase iron-sulfur subunit: Acry_2548.
- Glycolate <=> Glyoxylate. Glycolate + Acceptor <=> Glyoxylate + Reduced acceptor (R00476, EC 1.1.99.14). Catalysed by glycolate dehydrogenase FAD-linked subunit: Acry_2550; glycolate dehydrogenase FAD-binding subunit: Acry_2549; glycolate dehydrogenase iron-sulfur subunit: Acry_2548.
- Succinate <=> Succinyl-CoA. Succinyl-CoA + Acetate <=> Acetyl-CoA + Succinate (R10343, EC 2.8.3.18). Catalysed by succinyl-CoA:acetate CoA-transferase: Acry_1436.
- Fumarate + Acetoacetate <=> 4-Fumarylacetoacetate. Acetoacetate + Fumarate <=> 4-Fumarylacetoacetate + H2O (R01364, EC 3.7.1.2). Catalysed by fumarylacetoacetase: Acry_1081.
- (S)-Malate <=> Glyoxylate. (S)-Malate + CoA <=> Acetyl-CoA + H2O + Glyoxylate (R00472, EC 2.3.3.9). Catalysed by malate synthase: Acry_1243.
- Pyruvate <=> Phosphoenolpyruvate. ATP + Pyruvate <=> ADP + Phosphoenolpyruvate (R00200, EC 2.7.1.40). Catalysed by pyruvate kinase: Acry_0178.
- Pyruvate <=> Acetyl-CoA. Pyruvate + CoA + NAD+ <=> Acetyl-CoA + CO2 + NADH + H+ (R00209, EC 1.2.1.104). Catalysed by pyruvate dehydrogenase E1 component subunit alpha: Acry_2819; pyruvate dehydrogenase E1 component subunit beta: Acry_2820; pyruvate dehydrogenase E1 component: Acry_2013, Acry_2065; dihydrolipoyl dehydrogenase: Acry_1621, Acry_2823; pyruvate dehydrogenase E2 component (dihydrolipoyllysine-residue acetyltransferase): Acry_2821.
- Pyruvate + Succinate semialdehyde <=> 2,4-Dihydroxyhept-2-enedioate. Succinate semialdehyde + Pyruvate <=> 2,4-Dihydroxyhept-2-enedioate (R01647, EC 4.1.2.52). Catalysed by 4-hydroxy-2-oxoheptanedioate aldolase: Acry_2285, Acry_2327.
- Succinate semialdehyde <=> Succinate. Succinate semialdehyde + NAD+ + H2O <=> Succinate + NADH + H+ (R00713, EC 1.2.1.16). Catalysed by succinate-semialdehyde dehydrogenase / glutarate-semialdehyde dehydrogenase: Acry_0274, Acry_1965.
- Succinate semialdehyde <=> Succinate. Succinate semialdehyde + NADP+ + H2O <=> Succinate + NADPH + H+ (R00714, EC 1.2.1.16, 1.2.1.79). Catalysed by succinate-semialdehyde dehydrogenase / glutarate-semialdehyde dehydrogenase: Acry_0274, Acry_1965.
- (S)-3-Hydroxybutanoyl-CoA <=> Acetoacetyl-CoA. (S)-3-Hydroxybutanoyl-CoA + NADP+ <=> Acetoacetyl-CoA + NADPH + H+ (R01976, EC 1.1.1.157). Catalysed by 3-hydroxybutyryl-CoA dehydrogenase: Acry_0146.
- Adipyl-CoA <=> 5-Carboxy-2-pentenoyl-CoA. Adipyl-CoA + FAD <=> 5-Carboxy-2-pentenoyl-CoA + FADH2 (R06943, EC 1.3.99.-). Catalysed by acyl-CoA dehydrogenase: Acry_1556.
- L-Glutamate <=> L-Glutamine. 2 L-Glutamate + NADP+ <=> L-Glutamine + 2-Oxoglutarate + NADPH + H+ (R00114, EC 1.4.1.13). Catalysed by glutamate synthase (NADPH) large chain: Acry_1666; glutamate synthase (NADPH) small chain: Acry_1667.
- L-Glutamate <=> 2-Oxoglutarate. L-Glutamate + NAD+ + H2O <=> 2-Oxoglutarate + Ammonia + NADH + H+ (R00243, EC 1.4.1.2). Catalysed by glutamate dehydrogenase: Acry_1427.
- 2-Oxoglutarate <=> Succinyl-CoA. 2-Oxoglutarate + CoA + NAD+ <=> Succinyl-CoA + CO2 + NADH + H+ (R08549, EC 1.2.1.105). Catalysed by 2-oxoglutarate dehydrogenase E1 component: Acry_1623; dihydrolipoyl dehydrogenase: Acry_1621, Acry_2823; 2-oxoglutarate dehydrogenase E2 component (dihydrolipoamide succinyltransferase): Acry_1622.
- 4-Aminobutanoate <=> Succinate semialdehyde. 4-Aminobutanoate + 2-Oxoglutarate <=> Succinate semialdehyde + L-Glutamate (R01648, EC 2.6.1.19). Catalysed by 4-aminobutyrate aminotransferase / (S)-3-amino-2-methylpropionate transaminase / 5-aminovalerate transaminase: Acry_2259.
